(S)-propane-1,2-diol degradation in an organism or community that the file does not name
Subsystem of filtered-Reactions.tbl (DriesClose/Validation-PaRMMoSaHN), a genome-scale metabolic model of an organism or community that the file does not name. It holds 20 reactions and 8 genes.

- NAD + Ethanol <=> H+ + NADH + Acetaldehyde in the cytosol. Ethanol:NAD+ oxidoreductase (EC 1.1.1.1), encoded by KDHFCO_12640.
- NAD + Glycerol <=> H+ + NADH + D-Glyceraldehyde in the cytosol. Glycerol:NAD+ oxidoreductase (EC 1.1.1.1), encoded by KDHFCO_01455 or KDHFCO_01865 or KDHFCO_06540 or KDHFCO_10675 or KDHFCO_12640.
- NAD + Retinol <=> H+ + NADH + Retinal in the cytosol. Retinol:NAD+ oxidoreductase (EC 1.1.1.1), encoded by KDHFCO_12640.
- H+ + NADH + Propanal <=> NAD + Optal in the cytosol. Propane-1,3-diol:NAD+ 1-oxidoreductase (EC 1.1.1.1), encoded by KDHFCO_12640.
- NAD + 2-phenylethanol <=> H+ + NADH + alpha-Tolualdehyde in the cytosol. Phenylethylalcohol:NAD+ oxidoreductase (EC 1.1.1.1), encoded by KDHFCO_12640.
- H+ + ATP + Isobutyrate <=> ADP + 2-Methylpropionyl phosphate in the cytosol. ATP:branched-chain-fatty-acid 1-phosphotransferase (EC 2.7.2.7, 2.7.2.1, 2.7.2.15, 2.7.2.14), encoded by KDHFCO_11885 or KDHFCO_11890.
- NAD + Tyrosol <=> H+ + NADH + 4-Hydroxyphenylacetaldehyde in the cytosol. 4-Hydroxyphenylethanol:NAD+ oxidoreductase (EC 1.1.1.1), encoded by KDHFCO_12640.
- NAD + 5beta-Cholestane-3alpha,7alpha,26-triol <=> H+ + NADH + 3alpha,7alpha-Dihydroxy-5beta-cholestan-26-al in the cytosol. rxn03282 (EC 1.1.1.1), encoded by KDHFCO_12640.
- NAD + 3,4-Dihydroxyphenylethyleneglycol <=> H+ + NADH + 3,4-Dihydroxymandelaldehyde in the cytosol. 3,4-Dihydroxyphenylethyleneglycol:NAD+ oxidoreductase (EC 1.1.1.1), encoded by KDHFCO_12640.
- NAD + Isoamyl alcohol <=> H+ + NADH + 3-Methylbutanal in the cytosol. 3-Methylbutanol:NAD(P) oxidoreductase (EC 1.1.1.1), encoded by KDHFCO_12640.
- NAD + 1-Naphthalenemethanol <=> H+ + NADH + 1-Naphthaldehyde in the cytosol. 1-hydroxymethylnaphthalene:NAD+ oxidoreductase (EC 1.1.1.1), encoded by KDHFCO_12640.
- NAD + (2-Naphthyl)methanol <=> H+ + NADH + 2-Naphthaldehyde in the cytosol. (2-naphthyl)methanol:NAD+ oxidoreductase (EC 1.1.1.1), encoded by KDHFCO_12640.
- H+ + NADH + Chloral hydrate => H2O + NAD + Trichloroethanol in the cytosol. Trichloroethanol:NAD+ oxidoreductase (EC 1.1.1.1), encoded by KDHFCO_12640.
- NAD + CoA + Propanal <=> H+ + NADH + Propionyl-CoA in the cytosol. propanal:NAD+ oxidoreductase (CoA-acylating) (EC 1.2.1.87), encoded by KDHFCO_12640.
- Phosphate + Propionyl-CoA <=> CoA + Propionyl phosphate in the cytosol. propanoyl-CoA:phosphate propanoyltransferase (EC 2.3.1.222), encoded by KDHFCO_04030.
- H+ + NADH + Aldophosphamide <=> NAD + Alcophosphamide in the cytosol. alcophosphamide:NAD+ oxidoreductase (EC 1.1.1.1), encoded by KDHFCO_12640.
- NAD + 2-Phenyl-1,3-propanediol monocarbamate <=> H+ + NADH + 3-Carbamoyl-2-phenylpropionaldehyde in the cytosol. 2-phenyl-1,3-propanediol monocarbamate:NAD+ oxidoreductase (EC 1.1.1.1), encoded by KDHFCO_12640.
- NAD + 4-Hydroxy-5-phenyltetrahydro-1,3-oxazin-2-one <=> H+ + NADH + 5-Phenyl-1,3-oxazinane-2,4-dione in the cytosol. 4-hydroxy-5-phenyltetrahydro-1,3-oxazin-2-one:NAD+ oxidoreductase (EC 1.1.1.1), encoded by KDHFCO_12640.
- NAD + trans-3-Chloro-2-propene-1-ol <=> H+ + NADH + 3-Chloroallyl aldehyde in the cytosol. trans-3-Chloro-2-propene-1-ol:NAD+ oxidoreductase (EC 1.1.1.1), encoded by KDHFCO_12640.
- NAD + cis-3-Chloro-2-propene-1-ol <=> H+ + NADH + cis-3-Chloroallyl aldehyde in the cytosol. cis-3-Chloro-2-propene-1-ol:NAD+ oxidoreductase (EC 1.1.1.1), encoded by KDHFCO_12640.